One subsystem of NCI_H226 (SysBioChalmers/EnzymeConstrained_humanModels), a genome-scale metabolic model of Homo sapiens: 14 reactions and 18 genes.

- ATP + H+ + selenate -> adenylylselenate + PPi in the cytosol. HMR_7128 (EC 2.7.7.4), encoded by PAPSS1 or PAPSS2.
- adenylylselenate + ATP -> 3-phosphoadenylylselenate + ADP + H+ in the cytosol. HMR_7129 (EC 2.7.1.25), encoded by PAPSS1 or PAPSS2.
- 3-phosphoadenylylselenate + NADPH -> H+ + NADP+ + PAP + selenite in the cytosol. HMR_7130, no gene assigned.
- 4 H+ + 3 NADPH + selenite <-> 3 H2O + 3 NADP+ + selenide in the cytosol. HMR_7131 (EC 1.8.1.9), encoded by TXNRD2 or TXNRD3 or TXNRD1.
- alanine + H+ + pyridoxal-phosphate + selenide <-> pyridoxine-phosphate + selenocysteine in the cytosol. HMR_7133 (EC 4.4.1.16), encoded by SCLY.
- H2O + selenocystathionine <-> 2-oxobutyrate + H+ + NH3 + selenocysteine in the cytosol. HMR_7134 (EC 4.4.1.1), encoded by CTH.
- H2O + selenomethionine <-> 2-oxobutyrate + H+ + methaneselenol + NH3 in the cytosol. HMR_7137 (EC 4.4.1.1), encoded by CTH.
- H+ + SAH + se-methyl-L-selenocysteine <-> SAM + selenocysteine in the cytosol. HMR_7140 (EC 2.1.1.9), no gene assigned.
- H2O + selenocystathionine -> selenohomocysteine + serine in the cytosol. HMR_7135 (EC 4.2.1.22), encoded by CBS.
- H2O + se-adenosyl-L-selenohomocysteine <-> adenosine + selenohomocysteine in the cytosol. HMR_7136 (EC 3.3.1.1), encoded by AHCY or AHCYL2 or AHCYL1.
- H+ + NADPH + O2 + selenomethionine -> H2O + NADP+ + selenomethionine-se-oxide in the cytosol. HMR_7138 (EC 1.14.13.8), encoded by FMO4. PMID 17173378, 15037206.
- ATP + H2O + selenomethionine <-> Pi + PPi + se-adenosylselenomethionine in the cytosol. HMR_7139 (EC 2.5.1.6), encoded by MAT2B or MAT2A.
- H2O + se-methyl-L-selenocysteine -> H+ + methaneselenol + NH3 + pyruvate in the cytosol. HMR_7141 (EC 4.4.1.16), encoded by SCLY.
- DNA + se-adenosylselenomethionine -> DNA-5-methylcytosine + H+ + se-adenosyl-L-selenohomocysteine in the nucleus. HMR_8640 (EC 2.1.1.37), encoded by (DNMT3B and DNMT1) or TRDMT1 or DNMT3A.

Subsystem: Metabolism of other amino acids